AGORA2 Ureaplasma urealyticum serovar 12 str ATCC 33696: Cell wall biosynthesis
Organism: Ureaplasma urealyticum serovar 12 str ATCC 33696
3 reactions and 3 genes.

1. Hexadecanoyl(palmitoyl)-glycerol-3-phosphate O-acyltransferase (HDG3PACT)
   Glycerol 3-phosphate + fa6coa,Iso-C16:0 CoA Isohexadecanoyl-CoA ⇌ 1-hexadecanoyl-sn-glycerol 3-phosphate + CoA  (cytosol)
   Genes: WP_004026031.1 or (UUR12_RS02335 and UUR12_RS00145)

2. Stearoyl-glycerol-3-phosphate O-acyltransferase (SGAT)
   Glycerol 3-phosphate + Stearoyl-CoA (n-C18:0CoA) → 1-octadecanoyl-sn-glycerol 3-phosphate + CoA  (cytosol)
   Genes: WP_004026031.1 or (UUR12_RS00145 and UUR12_RS02335)

3. Tetradecanoyl-CoA(myristoyl)-glycerol-3-phosphate O-acyltransferase (TDG3PACT)
   Glycerol 3-phosphate + Tetradecanoyl-CoA (n-C14:0CoA) ⇌ 1-tetradecanoyl-sn-glycerol 3-phosphate + CoA  (cytosol)
   Genes: WP_004026031.1 or (UUR12_RS00145 and UUR12_RS02335)